One subsystem of WT_bin_22_pep (JianfengLiu1/Biohydrogen_GEMs_iMeta), a genome-scale metabolic model of an organism or community that the file does not name: 3 reactions and 6 genes.
The model file names no subsystems; reactions are grouped by the subsystem or pathway that their identifiers have in BiGG, VMH, KEGG or MetaCyc, so a group may be only a fragment of its pathway.

reaction | equation | compartment | EC | gene rule | PMID
NAabc | ATP [cytosol] + H2O [cytosol] + Sodium [extracellular space] => ADP [cytosol] + H+ [cytosol] + Sodium [cytosol] + Phosphate [cytosol] | several | - | WT_bin_22_GM000965 | -
NO3abc | ATP [cytosol] + H2O [cytosol] + Nitrate [extracellular space] => ADP [cytosol] + H+ [cytosol] + Nitrate [cytosol] + Phosphate [cytosol] | several | - | WT_bin_22_GM001231 | -
L-threonine transport via ABC system | ATP [cytosol] + H2O [cytosol] + L-Threonine [extracellular space] => ADP [cytosol] + H+ [cytosol] + Phosphate [cytosol] + L-Threonine [cytosol] | several | - | WT_bin_22_GM000946 and WT_bin_22_GM000949 and WT_bin_22_GM001132 and WT_bin_22_GM001133 | -

Genes: WT_bin_22_GM000965, WT_bin_22_GM001231, WT_bin_22_GM000946, WT_bin_22_GM000949, WT_bin_22_GM001132, WT_bin_22_GM001133

Subsystem: ATP-driven transport